One subsystem of AGORA 1.03 Campylobacter coli JV20, a genome-scale metabolic model of Campylobacter coli JV20: 3 reactions and 6 genes.

1. carbamate hydro-lyase
   Carbamate + 2 H+ ⇌ CO2 + Ammonium  (cytosol)

2. Respiratory nitrate reductase, periplasmic (Menaquinol)
   Menaquinol 8 [cytosol] + Nitrate [extracellular space] → H2O [extracellular space] + Menaquinone 8 [cytosol] + Nitrite [extracellular space]
   Genes: HMPREF9399_0722 and HMPREF9399_0721 and HMPREF9399_0720 and HMPREF9399_0719

3. Ammonia-forming cytochrome c nitrite reductase, periplasmic (Menaquinol)
   2 H+ [extracellular space] + 3 Menaquinol 8 [cytosol] + Nitrite [extracellular space] → 2 H2O [extracellular space] + 3 Menaquinone 8 [cytosol] + Ammonium [extracellular space]
   Genes: HMPREF9399_0119 and HMPREF9399_0120

Genes: HMPREF9399_0119, HMPREF9399_0120, HMPREF9399_0722, HMPREF9399_0721, HMPREF9399_0720, HMPREF9399_0719

Subsystem: Nitrogen metabolism